Cardiolipin Biosynthesis CL(10:0/i-24:0/25:0/25:0) (SMP0606019)

Organism: Rattus norvegicus
Category: Metabolite Pathway / Metabolic
Propagated by homology from SMP0182412

Summary
Cardiolipin (CL) is an important component of the inner mitochondrial membrane where it constitutes about 20% of the total lipid composition. It is essential for the optimal function of numerous enzymes that are involved in mitochondrial energy metabolism (Wikipedia). Cardiolipin biosynthesis occurs mainly in the mitochondria, but there also exists an alternative synthesis route for CDP-diacylglycerol that takes place in the endoplasmic reticulum. This second route may supplement this pathway. All membrane-localized enzymes are coloured dark green in the image. First, dihydroxyacetone phosphate (or glycerone phosphate) from glycolysis is used by the cytosolic enzyme glycerol-3-phosphate dehydrogenase [NAD(+)] to synthesize sn-glycerol 3-phosphate. Second, the mitochondrial outer membrane enzyme glycerol-3-phosphate acyltransferase esterifies an acyl-group to the sn-1 position of sn-glycerol 3-phosphate to form 1-acyl-sn-glycerol 3-phosphate (lysophosphatidic acid or LPA). Third, the enzyme 1-acyl-sn-glycerol-3-phosphate acyltransferase converts LPA into phosphatidic acid (PA or 1,2-diacyl-sn-glycerol 3-phosphate) by esterifying an acyl-group to the sn-2 position of the glycerol backbone. PA is then transferred to the inner mitochondrial membrane to continue cardiolipin synthesis. Fourth, magnesium-dependent phosphatidate cytidylyltransferase catalyzes the conversion of PA into CDP-diacylglycerol. Fifth, CDP-diacylglycerol--glycerol-3-phosphate 3-phosphatidyltransferase synthesizes phosphatidylglycerophosphate (PGP). Sixth, phosphatidylglycerophosphatase and protein-tyrosine phosphatase dephosphorylates PGP to form phosphatidylglycerol (PG). Last, cardiolipin synthase catalyzes the synthesis of cardiolipin by transferring a phosphatidyl group from a second CDP-diacylglycerol to PG. It requires a divalent metal cation cofactor.

References
PMID 15057822, PMID 22673903, PMID 15489334, PMID 15632090